One subsystem of 392021.5 (emmamglass/PATHGENN), a genome-scale metabolic model of Rickettsia rickettsii str. 'Sheila Smith': 10 reactions and 13 genes.
The model file names no subsystems; reactions are grouped by the subsystem or pathway that their identifiers have in BiGG, VMH, KEGG or MetaCyc, so a group may be only a fragment of its pathway.
The model names genes by KEGG entries, such as rri:A1G_02490. These are probably homologs, not this organism's own genes.

reaction | equation | compartment | EC | gene rule | PMID
Udp-2,3-Bis(3-Hydroxytetradecanoyl)Glucosamine:2,3-Bis-(3-Hydroxytetradecanoyl)-Alpha-D-Glucosaminyl-1-Phosphate 2,3-Bis(3-Hydroxytetradecanoyl)-Glucosaminyltransferase | UDP-2,3-bis(3-hydroxytetradecanoyl)glucosamine + Lipid X <-> Lipid A disaccharide + UDP | cytosol | 2.4.1.182 | rri:A1G_02490 or bacc:BRDCF_p905 or hmc:HYPMC_2860 | -
Lipid-A 4'-Kinase | ATP + Lipid A disaccharide <-> ADP + H+ + Lipid IV(A) | cytosol | 2.7.1.130 | rri:A1G_06070 | -
Cmp-3-Deoxy-D-Manno-Oct-2-Ulosonate:Lipid Iva 3-Deoxy-D-Manno-Oct-2-Ulosonate Transferase | Lipid IV(A) + CMP-KDO <-> KDO-lipid IV(A) + CMP + H+ | cytosol | 2.4.99.12 | rmc:RMONA_02280 or aper:A0U91_02285 or rri:A1G_00700 | -
Cmp-3-Deoxy-D-Manno-Oct-2-Ulosonate:(Kdo)-Lipid Iva 3-Deoxy-D-Manno-Oct-2-Ulosonate Transferase | CMP-KDO + KDO-lipid IV(A) <-> kdo2-lipid iva + CMP + H+ | cytosol | 2.4.99.13 | rmc:RMONA_02280 or aper:A0U91_02285 or rri:A1G_00700 | -
LAUROYLACYLTRAN-RXN | kdo2-lipid iva + Dodecanoyl-ACP <-> Lauroyl-KDO2-lipid IV(A) + ACP | cytosol | 2.3.1.-, 2.3.1.241 | rri:A1G_06065 | -
(R)-3-Hydroxytetradecanoly-[Acyl-Carrier-Protein]:Udp-N-Acetyl-Glucosamine 3-O-(3-Hydroxytetradecanoyl)Transferase | UDP-N-acetylglucosamine + H+ + HMA <-> UDP-3-O-(beta-hydroxymyristoyl)-N-acetylglucosamine + ACP | cytosol | 2.3.1.129 | rri:A1G_00035 | -
LpxC deacetylase | H2O + UDP-3-O-(beta-hydroxymyristoyl)-N-acetylglucosamine <-> UDP-3-O-(beta-hydroxymyristoyl)-D-glucosamine + Acetate | cytosol | 3.5.1.108 | rri:A1G_01940 | -
(3R)-3-Hydroxymyristoyl-[Acyl-Carrier Protein]:Udp-3-O-[(3R)-3-Hydroxymyristoyl]-Alpha-D-Glucosamine N-Acetyltransferase | UDP-2,3-bis(3-hydroxytetradecanoyl)glucosamine + ACP <-> UDP-3-O-(beta-hydroxymyristoyl)-D-glucosamine + HMA | cytosol | 2.3.1.191 | rri:A1G_00045 | -
2-Dehydro-3-deoxy-D-octonate-8-phosphate | D-Arabinose5-phosphate + H2O + Phosphoenolpyruvate -> 3-Deoxy-D-manno-octulosonate8-phosphate + Phosphate | cytosol | 2.5.1.55, 4.1.2.16 | rri:A1G_00560 | -
CTP:3-deoxy-D-manno-octulosonate cytidylyltransferase | KDO + CTP -> CMP-KDO + PPi + H+ | cytosol | 2.7.7.38 | rrj:RrIowa_0624 | -

Subsystem: Lipopolysaccharide biosynthesis